One subsystem of protein (wtscott31/megasphaera-mjr8396c-gem), a genome-scale metabolic model of an organism or community that the file does not name: 10 reactions and 4 genes.

reaction | equation | compartment | EC | gene rule | PMID
(S)-Malate:CoA ligase (ADP-forming) | ATP + CoA + L-Malate -> Phosphate + ADP + Malyl-CoA | cytosol | 6.2.1.9 | WP_003809275.1 and WP_011743184.1 | -
(3R)-3-Hydroxyacyl-CoA:NADP+ oxidoreductase | NADP + (R)-3-Hydroxyacyl-CoA <-> H+ + NADPH + 3-Oxoacyl-CoA | cytosol | 1.1.1.330 | WP_003808923.1 or WP_003810233.1 | -
3_Hydroxybutyryl_CoA_reductase | NAD + M_3_Hydroxybutyryl_CoA <-> 2 H+ + NADH + Acetoacetyl-CoA | cytosol | 1.1.1.36 | WP_003810233.1 | -
(R)-3-Hydroxybutanoyl-CoA:NADP+ oxidoreductase | H+ + NADPH + Acetoacetyl-CoA -> NADP + (R)-3-Hydroxybutanoyl-CoA | cytosol | 1.1.1.36 | WP_003810233.1 | -
(S)-3-Hydroxybutanoyl-CoA:NADP+ oxidoreductase | 2 H+ + NADPH + Acetoacetyl-CoA -> NADP + 3-Hydroxybutanoyl-CoA | cytosol | 1.1.1.36 | WP_003810233.1 | -
(3R)-3-Hydroxyacyl-CoA:NADP+ oxidoreductase | H+ + NADPH + 3-Oxodecanoyl-CoA <-> NADP + (R)-Hydroxydecanoyl-CoA | cytosol | 1.1.1.36 | WP_003810233.1 | -
(R)-Hydroxyacyl-CoA:NADP oxidoreductase | H+ + NADPH + 3-Oxododecanoyl-CoA <-> NADP + (R)-3-Hydroxydodecanoyl-CoA | cytosol | 1.1.1.36 | WP_003810233.1 | -
(3R)-3-Hydroxyacyl-CoA:NADP+ oxidoreductase | H+ + NADPH + 3-Oxotetradecanoyl-CoA <-> NADP + (R)-3-hydroxytetradecanoyl-coa | cytosol | 1.1.1.36 | WP_003810233.1 | -
(3R)-3-Hydroxyacyl-CoA:NADP+ oxidoreductase | H+ + NADPH + 3-Oxohexanoyl-CoA <-> NADP + (R)-Hydroxyhexanoyl-CoA | cytosol | 1.1.1.36 | WP_003810233.1 | -
(3R)-3-Hydroxyacyl-CoA:NADP+ oxidoreductase | H+ + NADPH + 3-Oxooctanoyl-CoA <-> NADP + (R)-Hydroxyoctanoyl-CoA | cytosol | 1.1.1.36 | WP_003810233.1 | -

Genes: WP_003809275.1, WP_011743184.1, WP_003810233.1, WP_003808923.1

Subsystem: ethylmalonyl-CoA pathway